# Carbon fixation pathways in prokaryotes - Listeria monocytogenes SLCC7179 (serotype 3a)
KEGG pathway lmos00720
Organism: Listeria monocytogenes SLCC7179 (serotype 3a) (Prokaryotes > Bacteria > Bacilli > Listeria)
Projected from a reference pathway through KEGG orthologs, so not all of it need apply to this organism.
Class: Metabolism > Energy metabolism

[Phosphate acetyltransferase-acetate kinase pathway, acetyl-CoA => acetate (module M00579, complete in this genome)]
1) Acetyl-CoA <=> Acetyl phosphate. Acetyl-CoA + Orthophosphate <=> CoA + Acetyl phosphate (R00230, EC 2.3.1.8). Catalysed by phosphate acetyltransferase: pta (LMOSLCC7179_2078).
2) Acetyl phosphate <=> Acetate. ATP + Acetate <=> ADP + Acetyl phosphate (R00315, EC 2.7.2.1). Catalysed by acetate kinase: ackA-1 (LMOSLCC7179_1135), ackA-2 (LMOSLCC7179_1555).

[Reductive citrate cycle (Arnon-Buchanan cycle) (module M00173, partly present)]
1) Acetyl-CoA => Pyruvate. 2 Reduced ferredoxin + Acetyl-CoA + CO2 + 2 H+ <=> 2 Oxidized ferredoxin + Pyruvate + CoA (R01196, EC 1.2.7.1). Catalysed by pyruvate-ferredoxin/flavodoxin oxidoreductase: LMOSLCC7179_0805. Alternatively: Pyruvate + CoA + Oxidized flavodoxin <=> Acetyl-CoA + CO2 + Reduced flavodoxin (R10866, EC 1.2.8.1). Catalysed by pyruvate-ferredoxin/flavodoxin oxidoreductase: LMOSLCC7179_0805.
2) Pyruvate => Phosphoenolpyruvate. ATP + Pyruvate + Orthophosphate <=> AMP + Phosphoenolpyruvate + Diphosphate (R00206, EC 2.7.9.1). Catalysed by pyruvate, orthophosphate dikinase: ppdK (LMOSLCC7179_1840).
3) Phosphoenolpyruvate => Oxaloacetate. Reaction R00345. No gene is listed for this step.
Alternative to steps 2-3: Pyruvate => Oxaloacetate. ATP + Pyruvate + HCO3- <=> ADP + Orthophosphate + Oxaloacetate (R00344, EC 6.4.1.1). Catalysed by pyruvate carboxylase: pycA (LMOSLCC7179_1053).
4) Oxaloacetate => (S)-Malate. Reaction R00342. No gene is listed for this step.
5) (S)-Malate <=> Fumarate. (S)-Malate <=> Fumarate + H2O (R01082, EC 4.2.1.2). Catalysed by fumarate hydratase, class II: fumC (LMOSLCC7179_2203).
6) Fumarate <=> Succinate. Reaction R02164 or R00402. No gene is listed for this step.
7) Succinate => Succinyl-CoA. Reaction R00405. No gene is listed for this step.
8) Succinyl-CoA => 2-Oxoglutarate. Reaction R01197. No gene is listed for this step.
9) 2-Oxoglutarate => Isocitrate. Isocitrate + NADP+ <=> 2-Oxoglutarate + CO2 + NADPH + H+ (R00267, EC 1.1.1.42). Catalysed by isocitrate dehydrogenase: citC (LMOSLCC7179_1540).
10) Isocitrate => cis-Aconitate. Isocitrate <=> cis-Aconitate + H2O (R01900, EC 4.2.1.3). Catalysed by aconitate hydratase: acnA (LMOSLCC7179_1615).
11) cis-Aconitate => Citrate. Citrate <=> cis-Aconitate + H2O (R01325, EC 4.2.1.3). Catalysed by aconitate hydratase: acnA.
12) Citrate => (3S)-Citryl-CoA. Reaction R01322. No gene is listed for this step.
13) (3S)-Citryl-CoA => Oxaloacetate + Acetyl-CoA. Reaction R00354. No gene is listed for this step.

[Further reactions]
Acetyl-CoA => Malonyl-CoA. ATP + Acetyl-CoA + HCO3- <=> ADP + Orthophosphate + Malonyl-CoA (R00742, EC 6.4.1.2). Catalysed by acetyl-CoA carboxylase, biotin carboxylase subunit: accC (LMOSLCC7179_1327); acetyl-CoA carboxylase carboxyl transferase subunit alpha: accA (LMOSLCC7179_1546); acetyl-CoA carboxylase carboxyl transferase subunit beta: accD (LMOSLCC7179_1547); acetyl-CoA carboxylase biotin carboxyl carrier protein: accB (LMOSLCC7179_1326).
Acetoacetyl-CoA => Acetyl-CoA. 2 Acetyl-CoA <=> CoA + Acetoacetyl-CoA (R00238, EC 2.3.1.9). Catalysed by acetyl-CoA C-acetyltransferase: LMOSLCC7179_1386.
Formate + Tetrahydrofolate => 10-Formyltetrahydrofolate. Tetrahydrofolate + Formate + ATP <=> ADP + Orthophosphate + 10-Formyltetrahydrofolate (R00943, EC 6.3.4.3). Catalysed by formate--tetrahydrofolate ligase: fhs (LMOSLCC7179_1849).
10-Formyltetrahydrofolate => 5,10-Methenyltetrahydrofolate. 5,10-Methenyltetrahydrofolate + H2O <=> 10-Formyltetrahydrofolate + H+ (R01655, EC 3.5.4.9). Catalysed by methylenetetrahydrofolate dehydrogenase (NADP+) / methenyltetrahydrofolate cyclohydrolase: folD (LMOSLCC7179_1330).
5,10-Methenyltetrahydrofolate => 5,10-Methylenetetrahydrofolate. 5,10-Methylenetetrahydrofolate + NADP+ <=> 5,10-Methenyltetrahydrofolate + NADPH (R01220, EC 1.5.1.5). Catalysed by methylenetetrahydrofolate dehydrogenase (NADP+) / methenyltetrahydrofolate cyclohydrolase: folD.
Acetate => Acetyl-CoA. ATP + Acetate + CoA <=> AMP + Diphosphate + Acetyl-CoA (R00235, EC 6.2.1.1). Catalysed by acetyl-CoA synthetase: acsA (LMOSLCC7179_2692).

[Modules complete in this genome]
Phosphate acetyltransferase-acetate kinase pathway, acetyl-CoA => acetate (M00579)
